Lactobacillus versmoldensis DSM 14857 = KCTC 3814 (Tjmoutinho/Lactobacillus): Histidine metabolism
Organism: Companilactobacillus versmoldensis DSM 14857 = KCTC 3814
13 reactions and 14 genes.
The model file names no subsystems; reactions are grouped by the subsystem or pathway that their identifiers have in BiGG, VMH, KEGG or MetaCyc, so a group may be only a fragment of its pathway.

reaction | equation | compartment | EC | gene rule | PMID
5-Amino-2-oxopentanoate:2-oxoglutarate aminotransferase | 2-Oxoglutarate + L-histidinol-phosphate ⇌ L-Glutamate + imidazole acetol-phosphate | cytosol | 2.6.1.9 | 1423815_._3_._peg_._471 | -
N-Formimino-L-glutamate formiminohydrolase | L-Glutamate + Formamide → H2O + N-Formimino-L-glutamate | cytosol | 3.5.3.8 | 1423815_._3_._peg_._117 | -
5-Formiminotetrahydrofolate:L-glutamate N-formiminotransferase | L-Glutamate + 5-Formiminotetrahydrofolate ⇌ Tetrahydrofolate + N-Formimino-L-glutamate | cytosol | 2.1.2.5 | 1423815_._3_._peg_._83 | -
1-(5-phospho-D-ribosyl)-ATP:diphosphate phospho-alpha-D-ribosyl-transferase | ATP + PRPP → PPi + H+ + Phosphoribosyl-ATP | cytosol | 2.4.2.17 | 1423815_._3_._peg_._462 | -
Phosphoribosyl-ATP pyrophosphohydrolase | H2O + Phosphoribosyl-ATP → PPi + 2 H+ + Phosphoribosyl-AMP | cytosol | 3.6.1.31 | 1423815_._3_._peg_._469 and 1423815_._3_._peg_._470 | -
1-(5-phospho-D-ribosyl)-AMP 1,6-hydrolase | H2O + Phosphoribosyl-AMP ⇌ phosphoribosylformiminoaicar-phosphate | cytosol | 3.5.4.19 | 1423815_._3_._peg_._469 and 1423815_._3_._peg_._470 | -
N-(5'-Phospho-D-ribosylformimino)-5-amino-1- (5''-phospho-D-ribosyl)-4-imidazolecarboxamide ketol-isomerase | H+ + phosphoribosylformiminoaicar-phosphate ⇌ phosphoribulosylformimino-AICAR-phosphate | cytosol | 5.3.1.16 | 1423815_._3_._peg_._467 | -
Imidazole-glycerol-3-phosphate synthase | L-Glutamine + phosphoribulosylformimino-AICAR-phosphate → L-Glutamate + 2 H+ + D-erythro-imidazol-glycerol-phosphate + AICAR | cytosol | 2.4.2.-, 4.1.3.-, 4.3.2.10 | 1423815_._3_._peg_._468 | -
D-erythro-1-(Imidazol-4-yl)glycerol 3-phosphate hydro-lyase | D-erythro-imidazol-glycerol-phosphate → H2O + imidazole acetol-phosphate | cytosol | 4.2.1.19 | 1423815_._3_._peg_._465 or 1423815_._3_._peg_._1894 | -
L-Histidinol-phosphate phosphohydrolase | H2O + L-histidinol-phosphate → Phosphate + L-Histidinol | cytosol | 3.1.3.15 | 1423815_._3_._peg_._2087 or 1423815_._3_._peg_._461 | -
L-Histidinol:NAD+ oxidoreductase | NAD + L-Histidinol ⇌ NADH + H+ + L-Histidinal | cytosol | 1.1.1.23 | 1423815_._3_._peg_._464 or 1423815_._3_._peg_._464 | -
L-Histidinal:NAD+ oxidoreductase | H2O + NAD + L-Histidinal → NADH + 2 H+ + L-Histidine | cytosol | 1.1.1.23 | 1423815_._3_._peg_._464 or 1423815_._3_._peg_._464 | -
N-Formyl-L-aspartate amidohydrolase | H2O + N-Formyl-L-aspartate ⇌ L-Aspartate + Formate | cytosol | 3.5.1.15, 3.5.1.8 | 1423815_._3_._peg_._2106 | -